long-chain fatty acid activation in an organism or community that the file does not name
Subsystem of ptrich_4.1_plastid_Thylakoid_Reconstruction_ComplexFix_070224 (samseaver/RNASeq_Enzyme_Abundance), a genome-scale metabolic model of an organism or community that the file does not name. It holds 3 reactions and 2 genes.
The model file names no subsystems; reactions are grouped by the subsystem or pathway that their identifiers have in BiGG, VMH, KEGG or MetaCyc, so a group may be only a fragment of its pathway.

reaction | equation | compartment | EC | gene rule | PMID
fatty-acid--CoA ligase (tetradecanoate) | Myristic acid + ATP + CoA → Myristoyl-CoA + PPi + AMP + H+ | d0 | 6.2.1.3 | Potri.002G084100 or Potri.005G177500 | -
fatty-acid--CoA ligase (octadecanoate) | ocdca + ATP + CoA → strcoa + PPi + AMP + H+ | d0 | 6.2.1.3 | Potri.002G084100 or Potri.005G177500 | -
ACS3 | Docosanoate + ATP + CoA → Behenoyl-CoA + PPi + AMP + H+ | d0 | 6.2.1.3 | Potri.002G084100 or Potri.005G177500 | -